allantoin degradation to ureidoglycolate I (urea producing) in an organism or community that the file does not name
Subsystem of myb71 (jotech/gapseq), a genome-scale metabolic model of an organism or community that the file does not name. It holds 3 reactions and 2 genes.

1. Allantoin amidohydrolase, EC 3.5.2.5
   H2O + Allantoin → Allantoate  (cytosol)
   Genes: MYb71_1_733 or MYb71_3_122

2. Allantoin amidohydrolase, EC 3.5.2.5
   H2O + (R)-Allantoin → Allantoate  (cytosol)
   Genes: MYb71_1_733 or MYb71_3_122

3. (S)(+)-Allantoin amidohydrolase, EC 3.5.2.5
   H2O + (S)-(+)-allantoin → Allantoate  (cytosol)
   Genes: MYb71_1_733 or MYb71_3_122